AGORA2 Streptococcus equi subsp zooepidemicus BHS5: Exchange/demand reaction
Organism: Streptococcus equi subsp zooepidemicus BHS5
456 reactions and 111 genes.

- ATP + Water → ADP + proton + hydrogenphosphate in the cytosol. Demand for ATP, Cytosolic, no gene assigned. MetaNetX MNXR892.
- → DNA replication in the cytosol. DNA replication, encoded by SZBHS5_RS04430 and SZBHS5_RS08335 and SZBHS5_RS05605 and SZBHS5_RS04730 and SZBHS5_RS05420 and SZBHS5_RS02085 and unknown gene and SZBHS5_RS08635 and SZBHS5_RS07295 and SZBHS5_RS04995 and SZBHS5_RS04485 and SZBHS5_RS03675 and SZBHS5_RS03455 and SZBHS5_RS08115 and unknown gene and SZBHS5_RS03570 and SZBHS5_RS08535 and SZBHS5_RS06205 and SZBHS5_RS00195 and SZBHS5_RS00190 and SZBHS5_RS06215 and SZBHS5_RS04940 and SZBHS5_RS08540.
- → Protein biosynthesis in the cytosol. Protein biosynthesis, encoded by SZBHS5_RS01355 and SZBHS5_RS03345 and SZBHS5_RS02440 and SZBHS5_RS00530 and SZBHS5_RS04360 and SZBHS5_RS00480 and SZBHS5_RS04325 and SZBHS5_RS01415 and SZBHS5_RS00475 and SZBHS5_RS09765 and SZBHS5_RS07370 and SZBHS5_RS00470 and SZBHS5_RS00245 and SZBHS5_RS00510 and SZBHS5_RS02090 and (SZBHS5_RS01865 or SZBHS5_RS09965) and SZBHS5_RS06135 and SZBHS5_RS00535 and SZBHS5_RS00495 and SZBHS5_RS06145 and SZBHS5_RS09755 and SZBHS5_RS00015 and SZBHS5_RS00500 and SZBHS5_RS02305 and unknown gene and SZBHS5_RS00575 and SZBHS5_RS06525 and SZBHS5_RS00515 and SZBHS5_RS08885 and SZBHS5_RS01410 and SZBHS5_RS00485 and SZBHS5_RS00585 and SZBHS5_RS00460 and unknown gene and SZBHS5_RS02760 and SZBHS5_RS00545 and SZBHS5_RS00525 and SZBHS5_RS02295 and SZBHS5_RS01765 and SZBHS5_RS00570 and SZBHS5_RS06520 and SZBHS5_RS00505 and SZBHS5_RS06065 and SZBHS5_RS09725 and SZBHS5_RS04595 and SZBHS5_RS08110 and SZBHS5_RS02300 and SZBHS5_RS01760 and SZBHS5_RS02080 and SZBHS5_RS02755 and SZBHS5_RS07680 and SZBHS5_RS01375 and SZBHS5_RS04245 and SZBHS5_RS00520 and SZBHS5_RS00455 and SZBHS5_RS00465 and SZBHS5_RS09970 and SZBHS5_RS00490 and SZBHS5_RS07125 and SZBHS5_RS09050 and SZBHS5_RS04845 and SZBHS5_RS04585 and SZBHS5_RS00845 and SZBHS5_RS00550 and SZBHS5_RS07780 and (SZBHS5_RS10170 or SZBHS5_RS09990 or SZBHS5_RS10240) and SZBHS5_RS04720 and SZBHS5_RS04850 and SZBHS5_RS00705 and SZBHS5_RS02875 and SZBHS5_RS01010 and SZBHS5_RS03640 and SZBHS5_RS05210 and SZBHS5_RS00140 and SZBHS5_RS00540 and SZBHS5_RS09870 and SZBHS5_RS09700.
- → RNA transcription in the cytosol. RNA transcription, encoded by SZBHS5_RS09000 and SZBHS5_RS00715 and (SZBHS5_RS07325 or SZBHS5_RS01925) and SZBHS5_RS00720 and SZBHS5_RS02550 and unknown gene and SZBHS5_RS00580 and SZBHS5_RS04735 and SZBHS5_RS07330 and SZBHS5_RS07300 and unknown gene and SZBHS5_RS06040 and SZBHS5_RS05960.
Boundary reactions, cytosol, leaves the system: 2-(Hydroxymethyl)phenol; 4-Hydroxy-benzyl alcohol; 5-deoxyribose; Hydroquinone; Sodium; L-homocysteine; teichuronic acid (GlcA + GalNac, 45 repeating unit).
Boundary reactions, cytosol, both ways: 4,5-dihydroxy-2,3-pentanedione; Produced biomass; Peptidoglycan polymer (n-1 subunits).
Boundary reactions, extracellular space, both ways: 1,2-Diacyl-sn-glycerol (dioctadecanoyl, n-C18:0); 1-hydroxy S-ibuprofen; 1-hydroxy S-ibuprofen-glucuronide; 1-OH-midazolam-glucuronide; 1-OH-midazolam; meso-2,6-Diaminoheptanedioate; 2-hydroxy-atorvastatin-acid / ortho-hydroxy-atorvastatin acid; 2-hydroxy-atorvastatin-acyl-glucuronide; 2-hydroxy-atorvastatin-lactone / ortho-hydroxy-atorvastatin lactone; 2-hydroxy-atorvastatin-lactone-glucuronide; 2-hydroxy-S-ibuprofen; 2-hydroxy S-ibuprofen-glucuronide; 2-Hydroxycarbamazepine; 2-Hydroxy Carbamazepine Glucuronide; 2-Hydroxymetronidazole; 2-Hydroxymetronidazole Glucuronide; 3-hydroxy S-ibuprofen; 3-hydroxy S-ibuprofen-glucuronide; 3-methoxy-acetaminophen; 3-Hydroxycarbamazepine; 3-Hydroxy Carbamazepine Glucuronide; 3-Hydroxydesloratadine; 3-Hydroxydesloratadine Glucuronide; 3-Hydroxy N-Desethylamiodarone (3-Hydroxy_MDEA) (M8); 3-Hydroxy N-Desethylamiodarone Glucuronide (3-Hydroxy_MDEA_Glc) (M15); 3-Hydroxymorphinan; 3-Hydroxymorphinan O-Glucuronide; 4-Dehydroxytempol; 4-Dehydroxytempol 1-O-Glucuronide; 4-OH-midazolam-glucuronide; 4-Hydroxydiclofenac; 4-Hydroxydiclofenac Glucuronide; 4-Hydroxybenzyl Ketoprofen; 4-Hydroxybenzyl Ketoprofen Glucuronide; 4-Hydroxy Levamisole (M1); 4-Hydroxy Levamisole Glucuronide; 4-Hydroxymethamphetamine; 4-Hydroxymethamphetamine Glucuronide; 4-Hydroxypropanolol; 4-Hydroxypropranolol Glucuronide; 4-Hydroxytriazolam; 4-Hydroxy Triazolam Glucuronide; 4-Hydroxyvoriconazole; 4-Hydroxyvoriconazole Glucuronide; 4-OH-midazolam; 5-Hydroxy-Sulfapyridine; 5-Hydroxy-Sulfapyridine-O-Glucuronide; 5-hydroxy-fluvastatin; 5-hydroxy-fluvastatin-glucuronide; 6-beta-OH-gliclazide; 6-beta-OH-gliclazide-glucuronide; 6-hydroxy-fluvastatin; 6-hydroxy-fluvastatin-glucuronide; 7-Aminoclonazepam; 7-beta-OH-gliclazide; 7-beta-OH-gliclazide-glucuronide; 7-hydroxy-Efavirenz; 7-hydroxy-Efavirenz Glucuronide; 8,14-Dihydroxyefavirenz; 8,14-Dihydroxyefavirenz Glucuronide; 8-hydroxy-Efavirenz; 8-hydroxy-Efavirenz Glucuronide; N-Hydroxylated Phenacetin; N-Hydroxylated Phenacetin Glucuronide; R-6-Hydroxywarfarin; R-6-Hydroxywarfarin Glucuronate; R-7-Hydroxywarfarin; R-7-Hydroxy Warfarin Glucuronate; R-8-Hydroxywarfarin; R-8-Hydroxywarfarin Glucuronate; S-4-Hydroxywarfarin; S-4-Hydroxywarfarin Glucuronate; S-6-Hydroxywarfarin; S-6-Hydroxywarfarin Glucuronate; Tyr-194 of apo-glycogenin protein (primer for glycogen synthesis); Acetate; Acetyl 4-Aminobenzoylglycine; Acetyl 4-Aminobenzoylglycine Glucuronide; Acetaldehyde; N-acetyl-D-glucosamine; acetaminophen/ paracetamol; Acetaminophen Glucuronide; Acetaminophen glucuronide; (R)-Acetoin; Adenosylcobalamin; L-alanyl-L-aspartate; L-alanyl-L-glutamine; L-alanyl-L-glutamate; L-alanylglycine; L-alanyl-L-histidine; L-alanyl-L-leucine; L-alanyl-L-threonine; 4-Hydroxyalprazolam; 4-Hydroxyalprazolam Glucuronide; Alpha-Hydroxyalprazolam; Alpha-Hydroxyalprazolam Glucuronide; Desmethylalfentanil (AM14); Desmethylalfentanil Glucuronide (AM14 Glucuronide); AM1c (cyclosporine); AM1c-glucuronide (cyclosporine); N-(4-Hydroxyphenyl)Propanamide (AM5); N-(4-Hydroxyphenyl)Propanamide Glucuronide (AM5 Glucuronide); Desmethylnoralfentanil (AM6); Desmethylnoralfentanil Glucuronide (AM6 Glucuronide); Amiodarone; Carboxylamiodarone (M12); Carboxylamiodarone Glucuronide (M19); Amiodarone Glucuronide (M16); 4-Aminobenzoylglycine; 4-Aminobenzoylglycine Glucuronide; Oxidation Product Of M3 M6; Amantadine M6 Glucuronide; 7-Amino Nitrozepam; L-arabinose; Arbutin; L-arginine; Arsenobetaine; atorvastatin-acid; atorvastatin-acyl-glucuronide / G2; atorvastatin-ether-glucuronide -G1; atorvastatin-lactone; atorvastatin-lactone-ether-glucuronide / G3; (R)-3-hydroxybutyrate; (Bis-(P-Hydroxyphenyl)-Pyridyl-2-Methane; Bis-(P-Hydroxy-Phenyl)-Pyridyl-2-Methane Glucuronide; BILR 355; BILR M10; BILR M12; BILR M14; BILR M15; BILR M16; BILR M7; Bosentan; Bosentan Glucuronide; Biotin; benzoate; Benzoic Acid Glucuronide; calcium(2+); S-carboxy ibuprofen; S-carboxy ibuprofen glucuronide; Carbamazepine; Carbamazepine Glucuronide; CD6168; CD6168 Glucuronide; cellobiose; L-cysteinylglycine; Chloramphenicol; Chloramphenicol 3-Glucuronide; Chloride; Celecoxib.
Boundary reactions, extracellular space, both ways: Carboxycelecoxib; Carboxycelecoxib Glucuronide; Celecoxib Glucuronide; Clopidogrel Carboxylic Acid; Clopidogrel Acyl-Beta-D-Glucuronide; Carbon dioxide; Co2+; cerivastatin-M1; cerivastatin-M23; crotonobetaine; Cu2+; cerivastatin-M1-glucuronide; cerivastatin-M23-glucuronide; L-cysteine; Clonazepam; Deaminated Amiodarone (M5); Deaminated Amiodarone Glucuronide (M14); Diclofenac; Diclofenac Acyl Glucuronide; Di-N-Desethylamiodarone (DDEA); Di-N-Desethylamiodarone Glucuronide Conjugate (DDEA_Glc); Desmethylastemizole; Desmethylastemozole Glucuronide; Gemcitabine; 2,2-Difluorodeoxyuridine; Digoxin; Digoxin 16-Glucuronide; Deleobuvir; Deleobuvir Glucuronide; 5-O-Desmethyl Donepezil; 6-O-Desmethyldonepezil; Donepezil Metabolite M11; Donepezil Metabolite M12; Donepezil Metabolite M13; Donepezil Metabolite M14; Donepezil Metabolite M9; Etravarine Dihydroxylated (M4, M5, M6); Etravarine Dihydroxylated Glucuronide; Dihydroxyvoriconazole; Dihydroxyvoriconazole Glucuronide; 2-deoxy-D-ribose; Dextrorphan; Dextrorphan O-Glucuronide; Efavirenz; Efavirenz Glucuronide; Eltrombopag; Eltrombopag Glucuronide (M2); Eltrombopag M3 (Glucuronide Conjugate); Eltrombopag M4 (Glucuronide Conjugate); Estradiol c; Estriol c; Estrone cytosol; Ethanol; Ezetimibe; Ezetimibe Glucuronide; Fe2+; Fe3+; Ferrichrome; Folate; Formate; D-Fructose; fluvastatin; fluvstatin-glucuronide; des-isopropyl-dihydro-fluvastatin-tetranor; des-isopropyl-dihydro-fluvastatin-tetranor-glucuronide; D-Galactose; galactitol; D-Glucosamine; gamma-butyrobetaine; glucuronide-conjugate of 3-methoxy-acetaminophen; D-glucose; D-glucuronate; L-glutamine; Galantamine; Galantamine Glucuronide; Glycyl-L-asparagine; Glycyl-L-aspartate; glycine betaine; Gly-Cys; Glycyl-L-glutamine; Glycyl-L-glutamate; glycogen, structure 2 (glycogenin-1,6-{7[1,4-Glc], 4[1,4-Glc]}); glycogen, structure 4 (glycogenin-1,6-{2[1,4-Glc], [1,4-Glc]}); glycogen, structure 5 (glycogenin-2[1,4-Glc]); Glycylleucine; Glycyl-L-methionine; Glycylphenylalanine; Glycylproline; Glycyl-L-tyrosine; Gemfibrozil; Gemfibrozil 1-O-Beta-Glucuronide; Gemfibrozil M1 (4-Ring Hydroxylated Metabolite); Gemfibrozil M2 (Benzyl Alcohol Metabolite); Gemfibrozil M3 (Benzoic Acid Metabolite); M3 Glucuronide; M2 Glucuronide; M1 Glucuronide; glucuronide-thiomethyl-acetaminophen conjugate; proton; Water; L-histidine; Hesperetin; Hesperetin 3,7-Diglucuronide; Hesperetin 3-O-Glucuronide (Aglycone Of Hesperidin); Hesperetin 3-O-Sulfate; Hesperetin 3-O-Glucuronide 7-Sulfate; Hesperetin 7-O-Glucuronide (Aglycone Of Hesperidin); Hesperetin 7-O-Sulfate; Hesperetin 7-O-Glucuronide 3-Sulfate; ibuprofen-S; ibuprofen acyl glucuronide; L-isoleucine; Indomethacin; Indomethacin Glucuronide; Indinavir; Indanyl Glucuronide M1; Isosorbide 5-Mononitrate; Isosorbide 5-Mononitrate 2-Beta-D-Glucuronide; potassium; Ketoprofen (2-(3-Benzoylphenyl)Propionic Acid); Ketoprofen Glucuronide; L-lactate; Lactulose; Lactose; L-leucine; Losartan-E3174/ losartan-M6; Losartan; Losartan-N1-glucuronide; Losartan-M4 (glucuronide derivative); Losartan-N2-glucuronide / Losartan-M7; L-lysine; Maltose; Maltohexaose; maltotriose; D-Mannose; Midazolam; Midazolam Glucuronide; Midazolam-Glucuronide; D-Methionine; L-methionine; L-methionyl-L-alanine; L-methionine-R-sulfoxide; L-Methionine Sulfoxide; magnesium; Misonidazole; Misonidazole Glucuronide; Mn2+; D-Mannitol; Menaquinone 7; Morphine.
Boundary reactions, extracellular space, both ways: Morphine 3-Glucuronide; Morphine 6-Glucuronide; Metronidazole; Metronidazole Beta-D-Glucuronide; Sodium; Nicotinate; Nitrosochloramphenicol; Ammonium; NMN; Nitrite; Nisoldipine (M5); Nisoldipine (M5) Glucuronide; Norverapamil; Norverapamil Glucuronide; Nitrazepam, Benzalin, Neozepam; O2; O-Desmethylepigalantamine; O-Desmethylepigalantamine Glucuronide; O-Desmethylgalantamine; O-Desmethylgalantamine Glucuronide; Etravarine Monohydroxylated (M1, M2, M3); Etravarine Monohydroxylated Glucuronide (M7); P-Hydroxyphenobarbital; Phenobarbital O-Glucuronide; Ornithine; L-phenylalanine; Protoheme; p-hydroxyphenylpropionic acid; 3-(3-Hydroxyphenyl)Propionate Glucuronide; Phenacetin Glucuronide; hydrogenphosphate; (R)-Pantothenate; L-proline; Probenecid; Probenecid Acyl Beta-D-Glucuronide; Prontosil; Prontosil Glucuronide; Propranolol; Propranolol Glucuronide; Paroxetine Mi; Paroxetine Mii; Paroxetine Mii Glucuronide; Paroxetine Mi Glucuronide; Putrescine; pitavastatin; pitavastatin-glucuronide; pullulan (n=1200 repeat units, alpha-1,4 and alph-1,6 bounds); pravastatin; pravastatin glucuronide; Pyridoxine; R406; Lactam N-Glucuronide Of R406; R529; Glucuronide R529; Regorafenib; Repaglinide; Repaglinide Acyl-Beta-D-Glucuronide; D-ribose; Riboflavin; SKF 104557 (N-Despropyl Ropinirole); SKF 104557 Carbamyl Glucuronide; SKF 96990; SKF 96990 Glucuronide; Hydroxy Ropinirole; SKF 89124 Glucuronide; rosuvastatin; rosuvastatin-glucuronide; Salicin; Sb-611855 (Intermediate Of M3); Sb_Y (Intermediate Of M4); D-glucitol; SCH 488128; SCH 57871; SCH 57871 Glucuronide; L-serine; Nw 1689 (N-Dealkylated Safinamide); Nw 1689 Acyl Glucuronide; Sulfathiazole; Sulfathiazole Glucuronide; Siroheme; simvastatin-acyl-glucuronide; 2-Sulfamoylacetylphenol; 2-Sulfamoylacetylphenol Glucuronide; simvastatin dihydroxy acid form; SN-38; SN38 glucuronide; sulfate; Spermidine; Sulfinpyrazone; Sulfinpyrazone Glucuronide; Sulfinpyrazone Sulfone; Sulfinpyrazone Sulfone Glucuronide; Sitagliptin; Sitagliptin M3 (Ether Glucuronide Conjugate Of A Hydroxylated Derivative); Sitagliptin M4 (N-Carbomyl Glucuronide Conjugate); starch, structure 1 (1,6-{7[1,4-Glc], 4[1,4-Glc]}); starch, structure 2 (1,6-{2[1,4-Glc], [1,4-Glc]}); Succinate; Sucrose; N-(2-Methyl-3-Chlorophenyl)-Anthranilic Acid; Troglitazone; Troglitazone Glucuronide; Thiamin; thiomethyl-sulphoxide-conjugate-acetaminophen; Tolfenamic Acid; Tolfenamic Acid 1A; Tolfenamic Acid 1B; Tolfenamic Acid 1X; Tolfenamic Acid 2; Tolfenamic Acid 2A; Tolfenamic Acid 3; Tolfenamic Acid 4; N-(2-Hydroxymethyl-3-Chlorophenyl)-Anthranilic Acid; N-(2-Hydroxymethyl-3-Chloro-4-Hydroxyphenyl)-Anthranilic Acid; N-(2-Formyl-3-Chlorophenyl) Anthranilic Acid; N-(2-Methyl-3- Chloro-4-Hydroxyphenyl)-Anthranilic Acid; Tolfenamic Acid M4A; N-(2-Methyl-3-Chloro-5-Hydroxyphenyl)-Anthranilic Acid; Tolfenamic Acid M5A; Tolfenamic Acid M5B; N-(2-Carboxy-3-Chlorophenyl)-Anthranilic Acid; N-(2-Methyl-3-Chloro-4-Metoxyphenyl)-Anthranilic Acid; Telmisartan; Telmisartan Glucuronide; thiomethyl-conjugate-acetaminophen; Tolcapone; Tolcapone N-Acetyl Amino Metabolite; Tolcapone N-Acetyl Amino Glucuronide; Tolcapone Amine Derivative; Tolcapone Amine Glucuronide; Tolcapone 3-Beta-D-Glucuronide; Tempol 1-O-Glucuronide And 4-O-Glucoside; Tempol 4-O-Glucoside; Tempol 4-O-Glucuronide; Tempol Hydroxylamine; Trehalose; L-tryptophan; thiomethyl-sulphoxide-acetaminophen-glucuronide; L-tyrosine; uracil; L-valine; Zinc.

Genes: SZBHS5_RS04430, SZBHS5_RS08335, SZBHS5_RS05605, SZBHS5_RS04730, SZBHS5_RS05420, SZBHS5_RS02085, SZBHS5_RS08635, SZBHS5_RS07295, SZBHS5_RS04995, SZBHS5_RS04485, SZBHS5_RS03675, SZBHS5_RS03455, SZBHS5_RS08115, SZBHS5_RS03570, SZBHS5_RS08535, SZBHS5_RS06205, SZBHS5_RS00195, SZBHS5_RS00190, SZBHS5_RS06215, SZBHS5_RS04940, SZBHS5_RS08540, SZBHS5_RS01355, SZBHS5_RS03345, SZBHS5_RS02440, SZBHS5_RS00530, SZBHS5_RS04360, SZBHS5_RS00480, SZBHS5_RS04325, SZBHS5_RS01415, SZBHS5_RS00475, SZBHS5_RS09765, SZBHS5_RS07370, SZBHS5_RS00470, SZBHS5_RS00245, SZBHS5_RS00510, SZBHS5_RS02090, SZBHS5_RS01865, SZBHS5_RS09965, SZBHS5_RS06135, SZBHS5_RS00535, SZBHS5_RS00495, SZBHS5_RS06145, SZBHS5_RS09755, SZBHS5_RS00015, SZBHS5_RS00500, SZBHS5_RS02305, SZBHS5_RS00575, SZBHS5_RS06525, SZBHS5_RS00515, SZBHS5_RS08885, SZBHS5_RS01410, SZBHS5_RS00485, SZBHS5_RS00585, SZBHS5_RS00460, SZBHS5_RS02760, SZBHS5_RS00545, SZBHS5_RS00525, SZBHS5_RS02295, SZBHS5_RS01765, SZBHS5_RS00570, SZBHS5_RS06520, SZBHS5_RS00505, SZBHS5_RS06065, SZBHS5_RS09725, SZBHS5_RS04595, SZBHS5_RS08110, SZBHS5_RS02300, SZBHS5_RS01760, SZBHS5_RS02080, SZBHS5_RS02755, SZBHS5_RS07680, SZBHS5_RS01375, SZBHS5_RS04245, SZBHS5_RS00520, SZBHS5_RS00455, SZBHS5_RS00465, SZBHS5_RS09970, SZBHS5_RS00490, SZBHS5_RS07125, SZBHS5_RS09050, SZBHS5_RS04845, SZBHS5_RS04585, SZBHS5_RS00845, SZBHS5_RS00550, SZBHS5_RS07780, SZBHS5_RS10170, SZBHS5_RS09990, SZBHS5_RS10240, SZBHS5_RS04720, SZBHS5_RS04850, SZBHS5_RS00705, SZBHS5_RS02875, SZBHS5_RS01010, SZBHS5_RS03640, SZBHS5_RS05210, SZBHS5_RS00140, SZBHS5_RS00540, SZBHS5_RS09870, SZBHS5_RS09700, SZBHS5_RS09000, SZBHS5_RS00715, SZBHS5_RS07325, SZBHS5_RS01925, SZBHS5_RS00720, SZBHS5_RS02550, SZBHS5_RS00580, SZBHS5_RS04735, SZBHS5_RS07330, SZBHS5_RS07300, SZBHS5_RS06040, SZBHS5_RS05960